L-tryptophan biosynthesis in an organism or community that the file does not name
Subsystem of PJ (cumbof/muODE), a genome-scale metabolic model of an organism or community that the file does not name. It holds 7 reactions and 7 genes.

reaction | equation | compartment | EC | gene rule | PMID
rxn00726_c0: chorismate pyruvate-lyase (amino-accepting; anthranilate-forming) | NH3 + Chorismate -> H2O + H+ + Pyruvate + Anthranilate | cytosol | 4.1.3.27 | CP102285_1_627 | -
rxn00791_c0: N-(5-Phospho-D-ribosyl)anthranilate:pyrophosphate phosphoribosyl-transferase | PRPP + Anthranilate -> PPi + H+ + N-5-phosphoribosyl-anthranilate | cytosol | 2.4.2.18 | CP102285_1_625 | -
rxn02508_c0: N-(5-Phospho-beta-D-ribosyl)anthranilate ketol-isomerase | N-5-phosphoribosyl-anthranilate <-> 1-(2-carboxyphenylamino)-1-deoxyribulose 5-phosphate | cytosol | 5.3.1.24 | CP102285_1_623 | -
rxn02507_c0: 1-(2-Carboxyphenylamino)-1-deoxy-D-ribulose-5-phosphate carboxy-lyase(cyclizing) | H+ + 1-(2-carboxyphenylamino)-1-deoxyribulose 5-phosphate -> H2O + CO2 + Indoleglycerol phosphate | cytosol | 4.1.1.48 | CP102285_1_624 | -
rxn01682_c0: (1S,2R)-1-C-(indol-3-yl)glycerol 3-phosphate D-glyceraldehyde-3-phosphate-lyase | Indoleglycerol phosphate <-> indol + Glyceraldehyde3-phosphate | cytosol | 4.2.1.20 | (CP102285_1_2920 or CP102285_1_628) and CP102285_1_622 | -
rxn00474_c0: L-serine hydro-lyase (adding indole; L-tryptophan-forming) | L-Serine + indol -> H2O + L-Tryptophan | cytosol | 4.2.1.20 | (CP102285_1_2920 or CP102285_1_628) and CP102285_1_622 | -
rxn00727_c0: Chorismate pyruvate-lyase (amino-accepting) | L-Glutamine + Chorismate -> H+ + Pyruvate + L-Glutamate + Anthranilate | cytosol | 4.1.3.27 | CP102285_1_627 | -

Genes: CP102285_1_2920, CP102285_1_628, CP102285_1_622, CP102285_1_627, CP102285_1_625, CP102285_1_624, CP102285_1_623